Pathway: Peroxisome - Rickettsia rickettsii Colombia
KEGG pathway rrc04146
Organism: Rickettsia rickettsii Colombia (Prokaryotes > Bacteria > Alphaproteobacteria > Rickettsia)
Projected from a reference pathway through KEGG orthologs, so not all of it need apply to this organism.
Class: Cellular Processes > Transport and catabolism

[Genes]
- RPL_01990: isocitrate dehydrogenase [K00031; EC 1.1.1.42]
- RPL_03850: superoxide dismutase [K04564; EC 1.15.1.1]
